Pathway: Metabolic pathways - Mycobacterium marinum E11 (part 3 of 9)
KEGG pathway mmae01100
Organism: Mycobacterium marinum E11 (Prokaryotes > Bacteria > Actinomycetota > Mycobacterium)
Projected from a reference pathway through KEGG orthologs, so not all of it need apply to this organism.
Only part of this genome's gene assignments is listed here.

Heme biosynthesis, bacteria, glutamyl-tRNA => coproporphyrin III => heme (module M00926, complete in this genome)
Step 2: (S)-4-Amino-5-oxopentanoate <=> 5-Aminolevulinate. 5-Aminolevulinate <=> (S)-4-Amino-5-oxopentanoate (R02272, EC 5.4.3.8). Catalysed by glutamate-1-semialdehyde 2,1-aminomutase: hemL (MMARE11_08200).
Step 3: 5-Aminolevulinate <=> Porphobilinogen. 2 5-Aminolevulinate <=> Porphobilinogen + 2 H2O (R00036, EC 4.2.1.24). Catalysed by porphobilinogen synthase: hemB (MMARE11_07950).
Step 4: Porphobilinogen <=> Hydroxymethylbilane. 4 Porphobilinogen + H2O <=> Hydroxymethylbilane + 4 Ammonia (R00084, EC 2.5.1.61). Catalysed by hydroxymethylbilane synthase: hemC (MMARE11_07930).
Step 5: Hydroxymethylbilane <=> Uroporphyrinogen III. Hydroxymethylbilane <=> Uroporphyrinogen III + H2O (R03165, EC 4.2.1.75). Catalysed by uroporphyrinogen-III synthase: MMARE11_04770; uroporphyrinogen III methyltransferase / synthase: hemD (MMARE11_07940).
Step 6: Uroporphyrinogen III <=> Coproporphyrinogen III. Uroporphyrinogen III <=> Coproporphyrinogen III + 4 CO2 (R03197, EC 4.1.1.37). Catalysed by uroporphyrinogen decarboxylase: hemE (MMARE11_19620).
Step 7: Coproporphyrinogen III <=> Coproporphyrin III. Coproporphyrinogen III + 3 Oxygen <=> Coproporphyrin III + 3 Hydrogen peroxide (R04178, EC 1.3.3.15). Catalysed by protoporphyrinogen/coproporphyrinogen III oxidase: hemY (MMARE11_19630).
Step 8: Coproporphyrin III <=> Fe-coproporphyrin III. Fe-coproporphyrin III + 2 H+ <=> Coproporphyrin III + Fe2+ (R11329, EC 4.99.1.9). Catalysed by protoporphyrin/coproporphyrin ferrochelatase: hemZ (MMARE11_22130).
Step 9: Fe-coproporphyrin III <=> Heme. Fe-coproporphyrin III + 2 Hydrogen peroxide <=> Heme + 2 CO2 + 4 H2O (R11522, EC 1.3.98.5). Catalysed by hydrogen peroxide-dependent heme synthase: MMARE11_19640.

Deoxyribonucleotide biosynthesis, ADP/GDP/CDP/UDP => dATP/dGTP/dCTP/dUTP (module M00053, complete in this genome)
Step 1: ADP <=> dADP. dADP + Thioredoxin disulfide + H2O <=> Thioredoxin + ADP (R02017, EC 1.17.4.1). Catalysed by ribonucleoside-diphosphate reductase alpha chain: nrdE (MMARE11_15630); ribonucleoside-diphosphate reductase beta chain: nrdF2 (MMARE11_15680).
Step 2: dADP <=> dATP. ATP + dADP <=> ADP + dATP (R01137, EC 2.7.4.6). Catalysed by nucleoside-diphosphate kinase: ndkA (MMARE11_36760).
Step 3: New starting compound: GDP <=> dGDP. dGDP + Thioredoxin disulfide + H2O <=> GDP + Thioredoxin (R02019, EC 1.17.4.1). Catalysed by ribonucleoside-diphosphate reductase alpha chain: nrdE; ribonucleoside-diphosphate reductase beta chain: nrdF2.
Step 4: dGDP <=> dGTP. ATP + dGDP <=> ADP + dGTP (R01857, EC 2.7.4.6). Catalysed by nucleoside-diphosphate kinase: ndkA.
Step 5: New starting compound: CDP <=> dCDP. dCDP + Thioredoxin disulfide + H2O <=> Thioredoxin + CDP (R02024, EC 1.17.4.1). Catalysed by ribonucleoside-diphosphate reductase alpha chain: nrdE; ribonucleoside-diphosphate reductase beta chain: nrdF2.
Step 6: dCDP <=> dCTP. ATP + dCDP <=> ADP + dCTP (R02326, EC 2.7.4.6). Catalysed by nucleoside-diphosphate kinase: ndkA.
Step 7: New starting compound: UDP <=> dUDP. dUDP + Thioredoxin disulfide + H2O <=> Thioredoxin + UDP (R02018, EC 1.17.4.1). Catalysed by ribonucleoside-diphosphate reductase alpha chain: nrdE; ribonucleoside-diphosphate reductase beta chain: nrdF2.
Step 8: dUDP <=> dUTP. ATP + dUDP <=> ADP + dUTP (R02331, EC 2.7.4.6). Catalysed by nucleoside-diphosphate kinase: ndkA.

Siroheme biosynthesis, glutamyl-tRNA => siroheme (module M00846, complete in this genome)
Step 1: L-Glutamyl-tRNA(Glu) <=> (S)-4-Amino-5-oxopentanoate. Reaction R04109 (hemA), as in step 1 of module M00926.
Step 2: (S)-4-Amino-5-oxopentanoate <=> 5-Aminolevulinate. Reaction R02272 (hemL), as in step 2 of module M00926.
Step 3: 5-Aminolevulinate <=> Porphobilinogen. Reaction R00036 (hemB), as in step 3 of module M00926.
Step 4: Porphobilinogen <=> Hydroxymethylbilane. Reaction R00084 (hemC), as in step 4 of module M00926.
Step 5: Hydroxymethylbilane <=> Uroporphyrinogen III. Reaction R03165 (MMARE11_04770, hemD), as in step 5 of module M00926.
Step 6: Uroporphyrinogen III <=> Precorrin 2. 2 S-Adenosyl-L-methionine + Uroporphyrinogen III <=> 2 S-Adenosyl-L-homocysteine + Precorrin 2 (R03194, EC 2.1.1.107). Catalysed by uroporphyrin-III C-methyltransferase / precorrin-2 dehydrogenase / sirohydrochlorin ferrochelatase: cysG (MMARE11_18140); uroporphyrinogen III methyltransferase / synthase: hemD.
Step 7: Precorrin 2 <=> Sirohydrochlorin. Precorrin 2 + NAD+ <=> Sirohydrochlorin + NADH + H+ (R03947, EC 1.3.1.76). Catalysed by uroporphyrin-III C-methyltransferase / precorrin-2 dehydrogenase / sirohydrochlorin ferrochelatase: cysG.
Step 8: Sirohydrochlorin <=> Siroheme. Siroheme + 2 H+ <=> Fe2+ + Sirohydrochlorin (R02864, EC 4.99.1.4). Catalysed by uroporphyrin-III C-methyltransferase / precorrin-2 dehydrogenase / sirohydrochlorin ferrochelatase: cysG.

C5 isoprenoid biosynthesis, mevalonate pathway (module M00095, complete in this genome)
Step 1: Acetyl-CoA <=> Acetoacetyl-CoA. Reaction R00238 (fadA2, MMARE11_26670, MMARE11_38390, fadA4, fadA3, MMARE11_43600, MMARE11_44370, fadA, MMARE11_46180, ltp3, fadA5, fadA6_1, ltp1_1, fadA6_4, ltp1, fadA6_3, fadA6_2), as in step 28 of module M00087.
Step 2: Acetoacetyl-CoA + Acetyl-CoA <=> (S)-3-Hydroxy-3-methylglutaryl-CoA. (S)-3-Hydroxy-3-methylglutaryl-CoA + CoA <=> Acetyl-CoA + H2O + Acetoacetyl-CoA (R01978, EC 2.3.3.10). Catalysed by hydroxymethylglutaryl-CoA synthase: pksG (MMARE11_31130).
Step 3: (S)-3-Hydroxy-3-methylglutaryl-CoA <=> (R)-Mevalonate. (R)-Mevalonate + CoA + 2 NADP+ <=> (S)-3-Hydroxy-3-methylglutaryl-CoA + 2 NADPH + 2 H+ (R02082, EC 1.1.1.34). Catalysed by hydroxymethylglutaryl-CoA reductase (NADPH): MMARE11_31140.
Step 4: (R)-Mevalonate <=> (R)-5-Phosphomevalonate. ATP + (R)-Mevalonate <=> ADP + (R)-5-Phosphomevalonate (R02245, EC 2.7.1.36). Catalysed by mevalonate kinase: erg12 (MMARE11_31170).
Step 5: (R)-5-Phosphomevalonate <=> (R)-5-Diphosphomevalonate. ATP + (R)-5-Phosphomevalonate <=> ADP + (R)-5-Diphosphomevalonate (R03245, EC 2.7.4.2). Catalysed by phosphomevalonate kinase: MMARE11_31150.
Step 6: (R)-5-Diphosphomevalonate <=> Isopentenyl diphosphate. ATP + (R)-5-Diphosphomevalonate <=> ADP + Orthophosphate + Isopentenyl diphosphate + CO2 (R01121, EC 4.1.1.33). Catalysed by diphosphomevalonate decarboxylase: MMARE11_31160.
Step 7: Isopentenyl diphosphate <=> Dimethylallyl diphosphate. Reaction R01123 (idi, idi2), as in step 8 of module M00096.

Pyrimidine deoxyribonucleotide biosynthesis, UDP => dTTP (module M00938, complete in this genome)
Step 1: UDP <=> dUDP. Reaction R02018 (nrdE, nrdF2), as in step 7 of module M00053.
Step 2: dUDP <=> dUTP. Reaction R02331 (ndkA), as in step 8 of module M00053.
Step 3: dUTP <=> dUMP. dUTP + H2O <=> dUMP + Diphosphate (R02100, EC 3.6.1.23). Catalysed by dUTP diphosphatase: dut (MMARE11_19410).
Step 4: dUMP <=> dTMP. dUMP + 5,10-Methylenetetrahydrofolate <=> Dihydrofolate + dTMP (R02101, EC 2.1.1.45). Catalysed by thymidylate synthase: thyA (MMARE11_18800). Alternatively: 5,10-Methylenetetrahydrofolate + dUMP + NADPH + H+ <=> Tetrahydrofolate + dTMP + NADP+ (R06613, EC 2.1.1.148). Catalysed by thymidylate synthase (FAD): thyX (MMARE11_18850).
Step 5: dTMP <=> dTDP. ATP + dTMP <=> ADP + dTDP (R02094, EC 2.7.4.9). Catalysed by dTMP kinase: tmk (MMARE11_12640).
Step 6: dTDP <=> dTTP. ATP + dTDP <=> ADP + dTTP (R02093, EC 2.7.4.6). Catalysed by nucleoside-diphosphate kinase: ndkA.

UDP-MurNAc biosynthesis, Fru-6P => UDP-MurNAc (module M00995, complete in this genome)
Step 1: D-Fructose 6-phosphate <=> D-Glucosamine 6-phosphate. L-Glutamine + D-Fructose 6-phosphate <=> L-Glutamate + D-Glucosamine 6-phosphate (R00768, EC 2.6.1.16). Catalysed by glutamine---fructose-6-phosphate transaminase (isomerizing): glmS (MMARE11_10720).
Step 2: D-Glucosamine 6-phosphate <=> alpha-D-Glucosamine 1-phosphate. alpha-D-Glucosamine 1-phosphate <=> D-Glucosamine 6-phosphate (R02060, EC 5.4.2.10). Catalysed by phosphoglucosamine mutase: mrsA (MMARE11_10660).
Step 3: alpha-D-Glucosamine 1-phosphate <=> N-Acetyl-alpha-D-glucosamine 1-phosphate. Acetyl-CoA + alpha-D-Glucosamine 1-phosphate <=> CoA + N-Acetyl-alpha-D-glucosamine 1-phosphate (R05332, EC 2.3.1.157). Catalysed by bifunctional UDP-N-acetylglucosamine pyrophosphorylase / glucosamine-1-phosphate N-acetyltransferase: glmU (MMARE11_42820).
Step 4: N-Acetyl-alpha-D-glucosamine 1-phosphate <=> UDP-N-acetyl-alpha-D-glucosamine. UTP + N-Acetyl-alpha-D-glucosamine 1-phosphate <=> Diphosphate + UDP-N-acetyl-alpha-D-glucosamine (R00416, EC 2.7.7.23). Catalysed by bifunctional UDP-N-acetylglucosamine pyrophosphorylase / glucosamine-1-phosphate N-acetyltransferase: glmU.
Step 5: UDP-N-acetyl-alpha-D-glucosamine <=> UDP-N-acetyl-3-(1-carboxyvinyl)-D-glucosamine. Phosphoenolpyruvate + UDP-N-acetyl-alpha-D-glucosamine <=> UDP-N-acetyl-3-(1-carboxyvinyl)-D-glucosamine + Orthophosphate (R00660, EC 2.5.1.7). Catalysed by UDP-N-acetylglucosamine 1-carboxyvinyltransferase: murA (MMARE11_38930).
Step 6: UDP-N-acetyl-3-(1-carboxyvinyl)-D-glucosamine <=> UDP-N-acetylmuramate. UDP-N-acetylmuramate + NAD+ <=> UDP-N-acetyl-3-(1-carboxyvinyl)-D-glucosamine + NADH + H+ (R03191, EC 1.3.1.98). Catalysed by UDP-N-acetylmuramate dehydrogenase: murB (MMARE11_07570). Alternatively: UDP-N-acetylmuramate + NADP+ <=> UDP-N-acetyl-3-(1-carboxyvinyl)-D-glucosamine + NADPH + H+ (R03192, EC 1.3.1.98). Catalysed by UDP-N-acetylmuramate dehydrogenase: murB.

Methylcitrate cycle (module M00982, complete in this genome)
Step 1: Oxaloacetate + Propanoyl-CoA <=> 2-Methylcitrate. 2-Methylcitrate + CoA <=> Propanoyl-CoA + Oxaloacetate + H2O (R00931, EC 2.3.3.5). Catalysed by 2-methylcitrate synthase: gltA1.
Step 2: 2-Methylcitrate <=> 2-Methyl-trans-aconitate. Reaction R11263.
Step 3: 2-Methyl-trans-aconitate <=> (Z)-But-2-ene-1,2,3-tricarboxylate. Reaction R11264.
Step 4: (Z)-But-2-ene-1,2,3-tricarboxylate <=> (2S,3R)-3-Hydroxybutane-1,2,3-tricarboxylate. (2S,3R)-3-Hydroxybutane-1,2,3-tricarboxylate <=> (Z)-But-2-ene-1,2,3-tricarboxylate + H2O (R04425, EC 4.2.1.99). Catalysed by aconitate hydratase A / 2-methylisocitrate dehydratase: acn.
Step 5: (2S,3R)-3-Hydroxybutane-1,2,3-tricarboxylate <=> Succinate. (2S,3R)-3-Hydroxybutane-1,2,3-tricarboxylate <=> Pyruvate + Succinate (R00409, EC 4.1.3.30). Catalysed by isocitrate/methylisocitrate lyase: icl (MMARE11_07420), aceAb (MMARE11_27420).
Step 6: Succinate <=> Fumarate. Reaction R02164 (sdhA_1, sdhA, sdhB_1, sdhB, sdhC, sdhD), as in step 8 of module M00009.
Step 7: Fumarate <=> (S)-Malate. Reaction R01082 (fum), as in step 9 of module M00009.
Step 8: (S)-Malate <=> Oxaloacetate. Reaction R00342 (mdh), as in step 10 of module M00009. Alternatively: Reaction R00361 (mqo), as in step 10 of module M00009.

Glyoxylate cycle (module M00012, complete in this genome)
Step 1: Acetyl-CoA + Oxaloacetate <=> Citrate. Reaction R00351 (gltA2, citA, gltA1), as in step 1 of module M00009.
Step 2: Citrate <=> cis-Aconitate. Reaction R01325 (acn), as in step 2 of module M00009.
Step 3: cis-Aconitate <=> Isocitrate. Reaction R01900 (acn), as in step 2 of module M00009.
Step 4: Isocitrate <=> Glyoxylate. Isocitrate <=> Succinate + Glyoxylate (R00479, EC 4.1.3.1). Catalysed by isocitrate/methylisocitrate lyase: icl, aceAb.
Step 5: Acetyl-CoA + Glyoxylate <=> (S)-Malate. (S)-Malate + CoA <=> Acetyl-CoA + H2O + Glyoxylate (R00472, EC 2.3.3.9). Catalysed by malate synthase: glcB (MMARE11_26340).
Step 6: (S)-Malate <=> Oxaloacetate. Reaction R00342 (mdh), as in step 10 of module M00009.

Lycopene biosynthesis, geranylgeranyl-PP => lycopene (module M00097, complete in this genome)
Step 1: Geranylgeranyl diphosphate <=> Prephytoene diphosphate. 2 Geranylgeranyl diphosphate <=> Diphosphate + Prephytoene diphosphate (R02065, EC 2.5.1.32). Catalysed by 15-cis-phytoene synthase: crtB (MMARE11_46370).
Step 2: Prephytoene diphosphate <=> 15-cis-Phytoene. Prephytoene diphosphate <=> Diphosphate + 15-cis-Phytoene (R04218, EC 2.5.1.32). Catalysed by 15-cis-phytoene synthase: crtB.
Step 3: 15-cis-Phytoene <=> 15,9'-dicis-Phytofluene. Reaction R09653.
Step 4: 15,9'-dicis-Phytofluene <=> 9,15,9'-tricis-zeta-Carotene. Reaction R09654.
Step 5: 9,15,9'-tricis-zeta-Carotene <=> 9,9'-dicis-zeta-Carotene. Reaction R09655.
Step 6: 9,9'-dicis-zeta-Carotene <=> 7,9,9'-tricis-Neurosporene. Reaction R09656.
Step 7: 7,9,9'-tricis-Neurosporene <=> 7,9,7',9'-tetracis-Lycopene. Reaction R09658.
Step 8: 7,9,7',9'-tetracis-Lycopene <=> Lycopene. Reaction R07512.
Step 9: From the product of step 2: 15-cis-Phytoene <=> all-trans-Phytofluene. 15-cis-Phytoene + Acceptor <=> all-trans-Phytofluene + Reduced acceptor (R09692, EC 1.3.99.28, 1.3.99.29, 1.3.99.31). Catalysed by phytoene desaturase: crtI (MMARE11_46360).
Step 10: all-trans-Phytofluene <=> all-trans-zeta-Carotene. all-trans-Phytofluene + Acceptor <=> all-trans-zeta-Carotene + Reduced acceptor (R04787, EC 1.3.99.28, 1.3.99.29, 1.3.99.31). Catalysed by phytoene desaturase: crtI.
Step 11: all-trans-zeta-Carotene <=> all-trans-Neurosporene. all-trans-zeta-Carotene + Reduced acceptor + Oxygen <=> all-trans-Neurosporene + 2 H2O + Acceptor (R04798, EC 1.3.99.26, 1.3.99.28, 1.3.99.31). Catalysed by phytoene desaturase: crtI.
Step 12: all-trans-Neurosporene <=> Lycopene. all-trans-Neurosporene + Reduced acceptor + Oxygen <=> Lycopene + Acceptor + 2 H2O (R04800, EC 1.3.99.26, 1.3.99.31). Catalysed by phytoene desaturase: crtI.

Ornithine-ammonia cycle (module M00978, complete in this genome)
Step 1: Ammonia <=> L-Glutamine. ATP + L-Glutamate + Ammonia <=> ADP + Orthophosphate + L-Glutamine (R00253, EC 6.3.1.2). Catalysed by glutamine synthetase: glnA3 (MMARE11_26840), glnA1 (MMARE11_31910), glnA2 (MMARE11_31960), MMARE11_34650.
Step 2: L-Glutamine <=> Carbamoyl phosphate. 2 ATP + L-Glutamine + HCO3- + H2O <=> 2 ADP + Orthophosphate + L-Glutamate + Carbamoyl phosphate (R00575, EC 6.3.5.5). Catalysed by carbamoyl-phosphate synthase large subunit: carB (MMARE11_21210); carbamoyl-phosphate synthase small subunit: carA (MMARE11_21200).
Step 3: Carbamoyl phosphate <=> L-Citrulline. Carbamoyl phosphate + L-Ornithine <=> Orthophosphate + L-Citrulline (R01398, EC 2.1.3.3). Catalysed by ornithine carbamoyltransferase: argF (MMARE11_23890).
Step 4: L-Citrulline <=> N-(L-Arginino)succinate. ATP + L-Citrulline + L-Aspartate <=> AMP + Diphosphate + N-(L-Arginino)succinate (R01954, EC 6.3.4.5). Catalysed by argininosuccinate synthase: argG (MMARE11_23910).
Step 5: N-(L-Arginino)succinate <=> L-Arginine. N-(L-Arginino)succinate <=> Fumarate + L-Arginine (R01086, EC 4.3.2.1). Catalysed by argininosuccinate lyase: argH (MMARE11_23920).
Step 6: L-Arginine <=> CO2 + Ammonia. L-Arginine + 2 H2O <=> L-Ornithine + CO2 + 2 Ammonia (R13308, EC 3.5.3.27). Catalysed by arginine dihydrolase: MMARE11_35300.

Ornithine biosynthesis, glutamate => ornithine (module M00028, complete in this genome)
Step 1: L-Glutamate <=> N-Acetyl-L-glutamate. Acetyl-CoA + L-Glutamate <=> CoA + N-Acetyl-L-glutamate (R00259, EC 2.3.1.1). Catalysed by amino-acid N-acetyltransferase: MMARE11_18920; glutamate N-acetyltransferase / amino-acid N-acetyltransferase: argJ (MMARE11_23860); N-acetylglutamate synthase: MMARE11_06930.
Step 2: N-Acetyl-L-glutamate <=> N-Acetyl-L-glutamate 5-phosphate. ATP + N-Acetyl-L-glutamate <=> ADP + N-Acetyl-L-glutamate 5-phosphate (R02649, EC 2.7.2.8). Catalysed by acetylglutamate kinase: argB (MMARE11_23870).
Step 3: N-Acetyl-L-glutamate 5-phosphate <=> N-Acetyl-L-glutamate 5-semialdehyde. N-Acetyl-L-glutamate 5-semialdehyde + Orthophosphate + NADP+ <=> N-Acetyl-L-glutamate 5-phosphate + NADPH + H+ (R03443, EC 1.2.1.38). Catalysed by N-acetyl-gamma-glutamyl-phosphate reductase: argC (MMARE11_23850).
Step 4: N-Acetyl-L-glutamate 5-semialdehyde <=> N-Acetylornithine. N-Acetylornithine + 2-Oxoglutarate <=> N-Acetyl-L-glutamate 5-semialdehyde + L-Glutamate (R02283, EC 2.6.1.11). Catalysed by acetylornithine/N-succinyldiaminopimelate aminotransferase: argD.
Step 5: N-Acetylornithine <=> L-Ornithine. N-Acetylornithine + L-Glutamate <=> L-Ornithine + N-Acetyl-L-glutamate (R02282, EC 2.3.1.35). Catalysed by glutamate N-acetyltransferase / amino-acid N-acetyltransferase: argJ.

Guanine ribonucleotide biosynthesis, IMP => GDP,GTP (module M00050, complete in this genome)
Step 1: IMP <=> Xanthosine 5'-phosphate. IMP + NAD+ + H2O <=> Xanthosine 5'-phosphate + NADH + H+ (R01130, EC 1.1.1.205). Catalysed by IMP dehydrogenase: guaB2 (MMARE11_10960), guaB3 (MMARE11_10970).
Step 2: Xanthosine 5'-phosphate <=> GMP. ATP + Xanthosine 5'-phosphate + Ammonia <=> AMP + Diphosphate + GMP (R01230, EC 6.3.5.2). Catalysed by GMP synthase (glutamine-hydrolysing): guaA (MMARE11_11080). Alternatively: ATP + Xanthosine 5'-phosphate + L-Glutamine + H2O <=> AMP + Diphosphate + GMP + L-Glutamate (R01231, EC 6.3.5.2). Catalysed by GMP synthase (glutamine-hydrolysing): guaA.
Step 3: GMP <=> GDP. ATP + GMP <=> ADP + GDP (R00332, EC 2.7.4.8). Catalysed by guanylate kinase: gmk (MMARE11_21240).
Step 4: GDP <=> GTP. ATP + GDP <=> ADP + GTP (R00330, EC 2.7.4.6). Catalysed by nucleoside-diphosphate kinase: ndkA.

Pyrimidine ribonucleotide biosynthesis, UMP => UDP/UTP,CDP/CTP (module M00052, complete in this genome)
Step 1: UMP <=> UDP. ATP + UMP <=> ADP + UDP (R00158, EC 2.7.4.22). Catalysed by uridylate kinase: pyrH (MMARE11_17530).
Step 2: UDP <=> UTP. ATP + UDP <=> ADP + UTP (R00156, EC 2.7.4.6). Catalysed by nucleoside-diphosphate kinase: ndkA.
Step 3: UTP <=> CTP. ATP + UTP + Ammonia <=> ADP + Orthophosphate + CTP (R00571, EC 6.3.4.2). Catalysed by CTP synthase: pyrG (MMARE11_24320). Alternatively: ATP + UTP + L-Glutamine + H2O <=> ADP + Orthophosphate + CTP + L-Glutamate (R00573, EC 6.3.4.2). Catalysed by CTP synthase: pyrG.
Step 4: CTP <=> CDP. ATP + CDP <=> ADP + CTP (R00570, EC 2.7.4.6). Catalysed by nucleoside-diphosphate kinase: ndkA.

NAD biosynthesis, aspartate => quinolinate => NAD (module M00115, complete in this genome)
Step 1: L-Aspartate <=> Iminoaspartate. L-Aspartate + Oxygen <=> Iminoaspartate + Hydrogen peroxide (R00481, EC 1.4.3.16). Catalysed by L-aspartate oxidase: nadB (MMARE11_23150).
Step 2: Iminoaspartate <=> Quinolinate. Quinolinate + 2 H2O + Orthophosphate <=> Iminoaspartate + Glycerone phosphate (R04292, EC 2.5.1.72). Catalysed by quinolinate synthase: nadA (MMARE11_23140).
Step 3: Quinolinate <=> Nicotinate D-ribonucleotide. Nicotinate D-ribonucleotide + Diphosphate + CO2 <=> Quinolinate + 5-Phospho-alpha-D-ribose 1-diphosphate (R03348, EC 2.4.2.19). Catalysed by nicotinate-nucleotide pyrophosphorylase (carboxylating): nadC (MMARE11_23160).
Step 4: Nicotinate D-ribonucleotide <=> Deamino-NAD+. ATP + Nicotinate D-ribonucleotide <=> Diphosphate + Deamino-NAD+ (R03005, EC 2.7.7.18). Catalysed by nicotinate-nucleotide adenylyltransferase: nadD (MMARE11_36560).
Step 5: Deamino-NAD+ <=> NAD+. ATP + Deamino-NAD+ + L-Glutamine + H2O <=> AMP + Diphosphate + NAD+ + L-Glutamate (R00257, EC 6.3.5.1). Catalysed by NAD+ synthase (glutamine-hydrolysing): nadE (MMARE11_36660).

Pantothenate biosynthesis, valine/L-aspartate => pantothenate (module M00119, complete in this genome)
Step 1: L-Valine <=> 3-Methyl-2-oxobutanoic acid. Reaction R01214 (ilvE), as in step 5 of module M00019.
Step 2: 3-Methyl-2-oxobutanoic acid <=> 2-Dehydropantoate. 5,10-Methylenetetrahydrofolate + 3-Methyl-2-oxobutanoic acid + H2O <=> Tetrahydrofolate + 2-Dehydropantoate (R01226, EC 2.1.2.11). Catalysed by 3-methyl-2-oxobutanoate hydroxymethyltransferase: panB (MMARE11_32010).
Step 3: 2-Dehydropantoate <=> (R)-Pantoate. (R)-Pantoate + NADP+ <=> 2-Dehydropantoate + NADPH + H+ (R02472, EC 1.1.1.169). Catalysed by 2-dehydropantoate 2-reductase: apbA (MMARE11_08140), apbA_1 (MMARE11_20790).
Step 4: New starting compound: L-Aspartate <=> beta-Alanine. L-Aspartate <=> beta-Alanine + CO2 (R00489, EC 4.1.1.11, 4.1.1.15). Catalysed by aspartate 1-decarboxylase: panD_1 (MMARE11_06420), MMARE11_30790, panD (MMARE11_49260); glutamate decarboxylase: gadB (MMARE11_10760).
Step 5: (R)-Pantoate + beta-Alanine <=> Pantothenate. ATP + (R)-Pantoate + beta-Alanine <=> AMP + Diphosphate + Pantothenate (R02473, EC 6.3.2.1). Catalysed by pantoate--beta-alanine ligase: panC (MMARE11_49270).

Coenzyme A biosynthesis, pantothenate => CoA (module M00120, complete in this genome)
Step 1: Pantothenate <=> D-4'-Phosphopantothenate. ATP + Pantothenate <=> ADP + D-4'-Phosphopantothenate (R03018, EC 2.7.1.33). Catalysed by type I pantothenate kinase: coaA (MMARE11_41960); type III pantothenate kinase: MMARE11_49250.
Step 2: D-4'-Phosphopantothenate <=> (R)-4'-Phosphopantothenoyl-L-cysteine. CTP + D-4'-Phosphopantothenate + L-Cysteine <=> CMP + Diphosphate + (R)-4'-Phosphopantothenoyl-L-cysteine (R04231, EC 6.3.2.5). Catalysed by phosphopantothenoylcysteine decarboxylase / phosphopantothenate---cysteine ligase: dfp (MMARE11_21260).
Step 3: (R)-4'-Phosphopantothenoyl-L-cysteine <=> Pantetheine 4'-phosphate. (R)-4'-Phosphopantothenoyl-L-cysteine <=> Pantetheine 4'-phosphate + CO2 (R03269, EC 4.1.1.36). Catalysed by phosphopantothenoylcysteine decarboxylase / phosphopantothenate---cysteine ligase: dfp.
Step 4: Pantetheine 4'-phosphate <=> Dephospho-CoA. ATP + Pantetheine 4'-phosphate <=> Diphosphate + Dephospho-CoA (R03035, EC 2.7.7.3). Catalysed by pantetheine-phosphate adenylyltransferase: kdtB (MMARE11_16700).
Step 5: Dephospho-CoA <=> CoA. ATP + Dephospho-CoA <=> ADP + CoA (R00130, EC 2.7.1.24). Catalysed by dephospho-CoA kinase: coaE (MMARE11_23570).

Biotin biosynthesis, pimeloyl-ACP/CoA => biotin (module M00123, complete in this genome)
Step 1: Pimeloyl-[acyl-carrier protein] <=> 8-Amino-7-oxononanoate. Pimeloyl-[acyl-carrier protein] + L-Alanine <=> 8-Amino-7-oxononanoate + Acyl-carrier protein + CO2 (R10124, EC 2.3.1.47). Catalysed by 8-amino-7-oxononanoate synthase: bioF1 (MMARE11_23060), bioF2 (MMARE11_47810).
Step 2: New starting compound: Pimeloyl-CoA <=> 8-Amino-7-oxononanoate. Pimeloyl-CoA + L-Alanine <=> 8-Amino-7-oxononanoate + CoA + CO2 (R03210, EC 2.3.1.47). Catalysed by 8-amino-7-oxononanoate synthase: bioF1, bioF2.
Step 3: 8-Amino-7-oxononanoate <=> 7,8-Diaminononanoate. S-Adenosyl-L-methionine + 8-Amino-7-oxononanoate <=> S-Adenosyl-4-methylthio-2-oxobutanoate + 7,8-Diaminononanoate (R03231, EC 2.6.1.62). Catalysed by adenosylmethionine---8-amino-7-oxononanoate aminotransferase: bioA (MMARE11_23050).
Step 4: 7,8-Diaminononanoate <=> Dethiobiotin. ATP + 7,8-Diaminononanoate + CO2 <=> ADP + Orthophosphate + Dethiobiotin (R03182, EC 6.3.3.3). Catalysed by dethiobiotin synthetase: bioD (MMARE11_23070).
Step 5: Dethiobiotin <=> Biotin. Dethiobiotin + Sulfur donor + 2 S-Adenosyl-L-methionine + 2 e- + 2 H+ <=> Biotin + 2 L-Methionine + 2 5'-Deoxyadenosine (R01078, EC 2.8.1.6). Catalysed by biotin synthase: bioB (MMARE11_23090).

Assimilatory sulfate reduction, sulfate => H2S (module M00176, complete in this genome)
Step 1: Sulfate <=> Adenylyl sulfate. ATP + Sulfate <=> Diphosphate + Adenylyl sulfate (R00529, EC 2.7.7.4). Catalysed by bifunctional enzyme CysN/CysC: cysN (MMARE11_39420); sulfate adenylyltransferase subunit 2: cysD (MMARE11_39430); sulfate adenylyltransferase: MMARE11_40770.
Step 2: Adenylyl sulfate <=> 3'-Phosphoadenylyl sulfate. ATP + Adenylyl sulfate <=> ADP + 3'-Phosphoadenylyl sulfate (R00509, EC 2.7.1.25). Catalysed by bifunctional enzyme CysN/CysC: cysN.
Step 3: 3'-Phosphoadenylyl sulfate <=> Sulfite. Thioredoxin + 3'-Phosphoadenylyl sulfate <=> Thioredoxin disulfide + Sulfite + Adenosine 3',5'-bisphosphate (R02021, EC 1.8.4.8). Catalysed by phosphoadenosine phosphosulfate reductase: cysH_1 (MMARE11_33250), cysH (MMARE11_36180).
Step 4: Sulfite <=> Hydrogen sulfide. Hydrogen sulfide + 3 NADP+ + 3 H2O <=> Sulfite + 3 NADPH + 3 H+ (R00858, EC 1.8.1.2). Catalysed by sulfite reductase (NADPH) flavoprotein alpha-component: fdhF (MMARE11_35470). Alternatively: Hydrogen sulfide + 6 Oxidized ferredoxin + 3 H2O <=> Sulfite + 6 Reduced ferredoxin + 6 H+ (R00859, EC 1.8.7.1). Catalysed by sulfite reductase (ferredoxin): nirA (MMARE11_33240), nirA_2 (MMARE11_36170).

Fatty acid biosynthesis, initiation (module M00082, complete in this genome)
Step 1: Acetyl-CoA <=> Malonyl-CoA. Reaction R00742 (accA3, accD6), as in step 1 of module M00886.
Step 2: Malonyl-CoA <=> Malonyl-[acyl-carrier protein]. Reaction R01626 (fabD2, fabD, fas), as in step 2 of module M00886.
Step 3: From the substrate of step 1: Acetyl-CoA <=> Acetyl-[acyl-carrier protein]. Acetyl-CoA + Acyl-carrier protein <=> CoA + Acetyl-[acyl-carrier protein] (R01624, EC 2.3.1.-). Catalysed by fatty acid synthase, bacteria type: fas.
Step 4: Acetyl-[acyl-carrier protein] + Malonyl-[acyl-carrier protein] <=> Acetoacetyl-[acp]. Reaction R04355 (fas), as in step 1 of module M00083.
- Alternative to steps 3-4: Acetyl-CoA + Malonyl-[acyl-carrier protein] <=> Acetoacetyl-[acp]. Acetyl-CoA + Malonyl-[acyl-carrier protein] <=> Acetoacetyl-[acp] + CoA + CO2 (R10707, EC 2.3.1.180). Catalysed by 3-oxoacyl-[acyl-carrier-protein] synthase III: MMARE11_33850, MMARE11_33860.

Ergothioneine biosynthesis, bacteria, histidine => ergothioneine (module M01062, complete in this genome)
Step 1: L-Glutamate + L-Cysteine <=> gamma-L-Glutamyl-L-cysteine. ATP + L-Glutamate + L-Cysteine <=> ADP + Orthophosphate + gamma-L-Glutamyl-L-cysteine (R00894, EC 6.3.2.2). Catalysed by glutamate---cysteine ligase: gshA (MMARE11_50380); glutamate---cysteine ligase / carboxylate-amine ligase: MMARE11_06980, gcs2 (MMARE11_48300).
Step 2: New starting compound: L-Histidine <=> Hercynine. L-Histidine + 3 S-Adenosyl-L-methionine + H+ <=> Hercynine + 3 S-Adenosyl-L-homocysteine (R01169, EC 2.1.1.44). Catalysed by L-histidine Nalpha-methyltransferase: MMARE11_50350.
Step 3: gamma-L-Glutamyl-L-cysteine + Hercynine <=> gamma-L-Glutamyl-S-(hercyn-2-yl)-L-cysteine S-oxide. Hercynine + gamma-L-Glutamyl-L-cysteine + Oxygen <=> gamma-L-Glutamyl-S-(hercyn-2-yl)-L-cysteine S-oxide + H2O (R11013, EC 1.14.99.50). Catalysed by gamma-glutamyl hercynylcysteine S-oxide synthase: MMARE11_50370.
Step 4: gamma-L-Glutamyl-S-(hercyn-2-yl)-L-cysteine S-oxide <=> S-(Hercyn-2-yl)-L-cysteine S-oxide. gamma-L-Glutamyl-S-(hercyn-2-yl)-L-cysteine S-oxide + H2O <=> S-(Hercyn-2-yl)-L-cysteine S-oxide + L-Glutamate (R11021, EC 3.5.1.118). Catalysed by gamma-glutamyl hercynylcysteine S-oxide hydrolase: MMARE11_50360.
Step 5: S-(Hercyn-2-yl)-L-cysteine S-oxide <=> Ergothioneine. S-(Hercyn-2-yl)-L-cysteine S-oxide + Reduced acceptor <=> Ergothioneine + Pyruvate + Ammonia + Acceptor (R11023, EC 4.4.1.36). Catalysed by hercynylcysteine S-oxide lyase: csdB (MMARE11_50340).

Galactofuranan biosynthesis, decaprenyl phosphate + UDP-GlcNAc (+ dTDP-Rha/UDP-Galf) => GL-5 (module M00888, complete in this genome)
Step 1: Decaprenol phosphate + UDP-N-acetyl-D-glucosamine <=> GlcNAc-pyrophosphoryldecaprenol. UDP-N-acetyl-D-glucosamine + Decaprenol phosphate <=> UMP + GlcNAc-pyrophosphoryldecaprenol (R12075, EC 2.7.8.35). Catalysed by UDP-GlcNAc:undecaprenyl-phosphate/decaprenyl-phosphate GlcNAc-1-phosphate transferase: rfe (MMARE11_39050).
Step 2: GlcNAc-pyrophosphoryldecaprenol + dTDP-L-rhamnose <=> Rhamnosyl-N-acetyl-glucosaminyl-decaprenyl diphosphate. dTDP-L-rhamnose + GlcNAc-pyrophosphoryldecaprenol <=> dTDP + Rhamnosyl-N-acetyl-glucosaminyl-decaprenyl diphosphate (R12077, EC 2.4.1.289). Catalysed by N-acetylglucosaminyl-diphospho-decaprenol L-rhamnosyltransferase: wbbL1 (MMARE11_12420).
Step 3: Rhamnosyl-N-acetyl-glucosaminyl-decaprenyl diphosphate + UDP-alpha-D-galactofuranose <=> Glycolipid 3. UDP-alpha-D-galactofuranose + Rhamnosyl-N-acetyl-glucosaminyl-decaprenyl diphosphate <=> UDP + Glycolipid 3 (R12078, EC 2.4.1.287). Catalysed by rhamnopyranosyl-N-acetylglucosaminyl-diphospho-decaprenol beta-1,3/1,4-galactofuranosyltransferase: MMARE11_51560.
Step 4: Glycolipid 3 <=> Glycolipid 4. UDP-alpha-D-galactofuranose + Glycolipid 3 <=> UDP + Glycolipid 4 (R12079, EC 2.4.1.287). Catalysed by rhamnopyranosyl-N-acetylglucosaminyl-diphospho-decaprenol beta-1,3/1,4-galactofuranosyltransferase: MMARE11_51560.
Step 5: Glycolipid 4 <=> Glycolipid 5. UDP-alpha-D-galactofuranose + Glycolipid 4 <=> UDP + Glycolipid 5 (R12080, EC 2.4.1.288). Catalysed by galactofuranosylgalactofuranosylrhamnosyl-N-acetylglucosaminyl-diphospho-decaprenol beta-1,5/1,6-galactofuranosyltransferase: glfT (MMARE11_51930).

Mycolic acid biosynthesis, meromycolic acid + alpha-carboxyacyl-CoA + trehalose => TMM => TDM/mAGP/GMM (module M00887, complete in this genome)
Step 1: Very-long-chain acyl-CoA <=> Very-long-chain alpha-carboxyacyl-CoA. ATP + Very-long-chain acyl-CoA + HCO3- <=> ADP + Orthophosphate + Very-long-chain alpha-carboxyacyl-CoA (R13256, EC 6.4.1.-). Catalysed by acetyl-CoA/propionyl-CoA/long-chain acyl-CoA carboxylase, biotin carboxylase, biotin carboxyl carrier protein: accA3; propionyl-CoA/long-chain acyl-CoA carboxylase carboxyl transferase subunit: accD5 (MMARE11_12240).
Step 2: New starting compound: Meromycolic acid <=> Meromycoloyl-[acp Pks13]. ATP + Meromycolic acid + Acyl-carrier protein <=> AMP + Diphosphate + Meromycoloyl-[acp Pks13] (R13274, EC 6.2.1.-). Catalysed by fatty acyl-AMP ligase FadD32: fadD32 (MMARE11_51860).
